bg11-EX_photon_e:478.046-treatment_10h_45Context_Model (extrevaro/e-merlin): Intracellular source/sink
Organism: an organism or community that the file does not name
1 reaction.
The model file names no subsystems; reactions are grouped by the subsystem or pathway that their identifiers have in BiGG, VMH, KEGG or MetaCyc, so a group may be only a fragment of its pathway.

Boundary reactions, cytosol, both ways: N1-(alpha-D-ribosyl)-5,6-dimethylbenzimidazole.